Methylglyoxal Degradation I (SMP0345933)

Organism: Vibrio fluvialis 560
Category: Metabolite Pathway / Metabolic
Propagated by homology from SMP0002125

Summary
The degradation of methylglyoxal starts with methylglyoxal being degraded by interacting with glutathione and a glyoxalase resulting in the release of a (R)-S-lactoylglutatione. This compound in turn reacts with a water molecule through a glyoxalase II resulting in the releas of glutathione, a hydrogen ion and an R-lactate. The R-lactate in turn reacts with an ubiquinone through a D-lactate dehydrogenase resulting in the release of an ubiquinol and a pyruvate which can then be incorporated the pyruvate metabolism